SRR9222047.asm1 (Gibbons-Lab/2021_microbiome_course_data): Vitamins and Cofactor Biosynthesis
Organism: an organism or community that the file does not name
4 reactions and 1 gene.
The model file names no subsystems; reactions are grouped by the subsystem or pathway that their identifiers have in BiGG, VMH, KEGG or MetaCyc, so a group may be only a fragment of its pathway.

1. Adenosylcobinamide-phosphate synthase, EC 6.3.1.10
   Adenosyl-cobyric acid + D-1-Aminopropan-2-ol O-phosphate + ATP -> Adenosyl cobinamide phosphate + ADP + H+ + Phosphate  (cytosol)
   Rhea 21896, 21897; KEGG R06529; MetaNetX MNXR95439

2. Phosphopantothenate-cysteine ligase, EC 6.3.2.5
   D-4'-Phosphopantothenate + CTP + L-Cysteine -> N-((R)-4-Phosphopantothenoyl)-L-cysteine + CDP + H+ + Phosphate  (cytosol)
   Genes: k141_7_10
   MetaNetX MNXR103118

3. 5-hydroxybenzimidazole synthase
   5-amino-1-(5-phospho-D-ribosyl)imidazole -> 5-hydroxybenzimidazole + Formate + Ammonium + Phosphate  (cytosol)
   MetaNetX MNXR95077

4. 5-hydroxybenzimidazole methyltransferase
   5-hydroxybenzimidazole + 2 S-Adenosyl-L-methionine + NADPH -> 2 S-Adenosyl-L-homocysteine + 5,6-Dimethylbenzimidazole + H2O + H+ + NADP+  (cytosol)
   MetaNetX MNXR95075